Robinsoniella_peoriensis_WT_SEED_model (LuisSoares/MMinte): genome-scale metabolic model of Robinsoniella peoriensis
File 180332.3.sbml in the GitHub repository LuisSoares/MMinte.

The model has 1360 reactions, 1497 metabolites and 1146 genes. Metabolites by compartment: cytosol_0 1301, extracellular_0 196.
The model file names no subsystems; reactions are grouped by the subsystem or pathway that their identifiers have in BiGG, VMH, KEGG or MetaCyc, so a group may be only a fragment of its pathway.

Subsystems (reactions, genes):
- Reactions with no subsystem: 382, 367
- Transport: 116, 241
- Exchange and demand reactions: 101, 0
- Purine metabolism: 50, 47
- Pyrimidine metabolism: 39, 52
- Porphyrin and chlorophyll metabolism: 25, 19
- Arginine and proline metabolism: 23, 23
- Glycine, serine and threonine metabolism: 23, 49
- Glycolysis / Gluconeogenesis: 20, 45
- Phenylalanine, tyrosine and tryptophan biosynthesis: 19, 24
- Cysteine and methionine metabolism: 18, 27
- Fatty acid biosynthesis: 18, 21
- Starch and sucrose metabolism: 17, 54
- Pentose and glucuronate interconversions: 17, 32
- Amino sugar and nucleotide sugar metabolism: 17, 26
- Pentose phosphate pathway: 17, 35
- Alanine, aspartate and glutamate metabolism: 16, 32
- Galactose metabolism: 16, 58
- Terpenoid backbone biosynthesis: 15, 12
- Nicotinate and nicotinamide metabolism: 15, 14
- Histidine metabolism: 14, 15
- Folate biosynthesis: 13, 14
- Ubiquinone and other terpenoid-quinone biosynthesis: 13, 9
- One carbon pool by folate: 12, 10
- Propanoate metabolism: 11, 19
- Pantothenate and CoA biosynthesis: 11, 11
- Pyruvate metabolism: 11, 23
- Glycerophospholipid metabolism: 10, 13
- Valine, leucine and isoleucine biosynthesis: 10, 9
- Glyoxylate and dicarboxylate metabolism: 10, 14
- Riboflavin metabolism: 8, 6
- Fructose and mannose metabolism: 8, 17
- Inositol phosphate metabolism: 8, 8
- Anthocyanin biosynthesis: 8, 2
- Naphthalene degradation: 8, 11
- Peptidoglycan biosynthesis: 7, 8
- Streptomycin biosynthesis: 7, 18
- beta-Alanine metabolism: 7, 8
- Vitamin B6 metabolism: 7, 4
- Thiamine metabolism: 7, 7
- Lysine biosynthesis: 7, 7
- Lysine degradation: 6, 5
- Citrate cycle (TCA cycle): 6, 9
- Primary bile acid biosynthesis: 6, 8
- Taurine and hypotaurine metabolism: 5, 7
- Phenylpropanoid biosynthesis: 5, 8
- Glycerolipid metabolism: 5, 20
- Ascorbate and aldarate metabolism: 5, 6
- Phenylalanine metabolism: 5, 8
- Aminobenzoate degradation: 5, 4
- Atrazine degradation: 4, 3
- Geraniol degradation: 4, 2
- Steroid biosynthesis: 4, 3
- Retinol metabolism: 4, 10
- D-Glutamine and D-glutamate metabolism: 4, 6
- Xylene degradation: 4, 3
- Valine, leucine and isoleucine degradation: 4, 2
- Butanoate metabolism: 4, 10
- Glutathione metabolism: 4, 9
- Sphingolipid metabolism: 3, 45
- Tryptophan metabolism: 3, 3
- Limonene and pinene degradation: 3, 2
- Methane metabolism: 3, 10
- Phosphonate and phosphinate metabolism: 3, 3
- Nitrogen metabolism: 3, 2
- Benzoate degradation: 3, 3
- Carbon fixation in photosynthetic organisms: 3, 13
- Drug metabolism - other enzymes: 3, 5
- Polycyclic aromatic hydrocarbon degradation: 3, 2
- Drug metabolism - cytochrome P450: 3, 9
- Biosynthesis of siderophore group nonribosomal peptides: 2, 3
- Flavone and flavonol biosynthesis: 2, 2
- Ether lipid metabolism: 2, 1
- Cyanoamino acid metabolism: 2, 2
- Tyrosine metabolism: 2, 10
- superpathway of chorismate metabolism: 2, 4
- Chloroalkane and chloroalkene degradation: 2, 9
- Lipopolysaccharide biosynthesis: 2, 3
- Biotin metabolism: 2, 2
- adenosylcobalamin biosynthesis II (aerobic): 2, 1
- D-Alanine metabolism: 2, 3
- Carotenoid biosynthesis: 2, 1
- Glycosphingolipid biosynthesis - ganglio series: 2, 27
- Zeatin biosynthesis: 2, 1
- long-chain fatty acid activation: 2, 5
- S-adenosyl-L-methionine cycle I: 1, 1
- superpathway of purines degradation in plants: 1, 1
- superpathway of (Kdo)2-lipid A biosynthesis: 1, 1
- Ethylbenzene degradation: 1, 1
- (aminomethyl)phosphonate degradation: 1, 1
- 2-deoxy-D-glucose 6-phosphate degradation: 1, 2
- pyruvate fermentation to opines: 1, 2
- Carbon fixation pathways in prokaryotes: 1, 1
- L-proline biosynthesis II (from arginine): 1, 1
- poly(ribitol phosphate) wall teichoic acid biosynthesis I (B. subtilis): 1, 1
- Sulfur metabolism: 1, 2
- fructan biosynthesis: 1, 1
- Steroid hormone biosynthesis: 1, 4
- citrate lyase activation: 1, 1
- catechol degradation to beta-ketoadipate: 1, 1
- Clavulanic acid biosynthesis: 1, 2
- Lipoic acid metabolism: 1, 1
- succinoglycan biosynthesis: 1, 3
- DDT degradation: 1, 1
- superoxide radicals degradation: 1, 2
- choline-O-sulfate degradation: 1, 4
- rubber biosynthesis: 1, 1
- sophoraflavanone G biosynthesis: 1, 1
- galactitol degradation: 1, 3
- glycerol degradation V: 1, 1
- Fatty Acid Degradation: 1, 9
- heterolactic fermentation: 1, 1
- superpathway of phospholipid biosynthesis II (plants): 1, 1
- ATP biosynthesis: 1, 6
- Dioxin degradation: 1, 1
- Penicillin and cephalosporin biosynthesis: 1, 2
- Caprolactam degradation: 1, 1
- superpathway of methylglyoxal degradation: 1, 1
- dibenzothiophene desulfurization: 1, 1
- lactose degradation II: 1, 26
- ophiobolin F biosynthesis: 1, 1
- phenylmercury acetate degradation: 1, 2
- Metabolism of xenobiotics by cytochrome P450: 1, 9
- vicianin bioactivation: 1, 1
- L-lysine biosynthesis V: 1, 1
- Synthesis and degradation of ketone bodies: 1, 1
- Sesquiterpenoid and triterpenoid biosynthesis: 1, 1
- sedoheptulose bisphosphate bypass: 1, 3
- C5-Branched dibasic acid metabolism: 1, 1
- L-cysteine degradation III: 1, 2
- pentose phosphate pathway (oxidative branch) I: 1, 1
- Monoterpenoid biosynthesis: 1, 3
- 2'-deoxymugineic acid phytosiderophore biosynthesis: 1, 2
- trehalose biosynthesis I: 1, 0
- L-isoleucine degradation I: 1, 0
- enterobacterial common antigen biosynthesis: 1, 0
- L-leucine degradation I: 1, 0

Biomass reaction GramPositiveBiomass auto biomass: 0.00180606 Stearoyllipoteichoic acid (n=24), linked, N-acetyl-D-glucosamine + RNA transcription + 0.00180606 Isoheptadecanoyllipoteichoic acid (n=24), linked, D-alanine substituted + 0.00793966 Fe2+ + 0.00180606 Bactoprenyl diphosphate + 0.00793966 Mn2+ + 0.00180606 tcam + 0.00793966 FAD + 0.056954 L-Cysteine + 0.00858713 Phosphatidylglycerol dioctadecanoyl + 0.193398 L-Arginine + 0.00180606 Peptidoglycan polymer (n subunits) + 0.00180606 glycerol teichoic acid (n=45), linked, glucose substituted + 0.323695 L-Lysine + 0.0424026 GTP + 0.00858713 Diisoheptadecanoylphosphatidylglycerol + 0.00793966 2-Demethylmenaquinone 8 + Protein biosynthesis + 0.270429 L-Isoleucine + 0.00793966 Pyridoxal phosphate + 0.00793966 K+ + 0.00793966 Heme + 0.00793966 10-Formyltetrahydrofolate + 0.0282247 UTP + 0.148326 L-Asparagine + 0.00793966 Cu2+ + 0.00793966 ACP + 0.00180606 glycerol teichoic acid (n=45), linked, D-ala substituted + 0.00793966 Sulfate + 0.00180606 Stearoyllipoteichoic acid (n=24), linked, D-alanine substituted + 0.00858713 Dianteisoheptadecanoylphosphatidylethanolamine + 0.00858713 phosphatidylethanolamine dioctadecanoyl + 0.11104 L-Tyrosine + 0.00793966 fe3 + 0.00858713 Diisoheptadecanoylphosphatidylethanolamine + 0.0110594 dGTP + 0.00180606 Anteisoheptadecanoyllipoteichoic acid (n=24), linked, N-acetyl-D-glucosamine + 0.00793966 GSH + 0.00793966 TPP + 0.00793966 NAD + 0.00180606 Isoheptadecanoyllipoteichoic acid (n=24), linked, glucose substituted + 0.00858713 Isoheptadecanoylcardiolipin (B. subtilis) + 0.216753 L-Serine + 0.00793966 S-Adenosyl-L-methionine + 0.00793966 Riboflavin + 0.186842 L-Threonine + 0.00793966 Calomide + 0.00180606 Anteisoheptadecanoyllipoteichoic acid (n=24), linked, D-alanine substituted + 0.00793966 Ca2+ + 0.00793966 NADP + 0.00180606 Anteisoheptadecanoyllipoteichoic acid (n=24), linked, glucose substituted + 0.267561 L-Alanine + 0.148326 L-Aspartate + 0.00793966 Zn2+ + 0.00793966 Ubiquinone-8 + 0.0261242 CTP + 0.409331 Glycine + 0.261005 L-Glutamine + 0.176189 L-Phenylalanine + 41.257 H+ + 0.261005 L-Glutamate + 0.307716 L-Valine + 0.00180606 Stearoyllipoteichoic acid (n=24), linked, glucose substituted + 0.00858713 Dianteisoheptadecanoylphosphatidylglycerol + 0.00793966 Tetrahydrofolate + 0.00180606 glycerol teichoic acid (n=45), linked, unsubstituted + 0.00793966 Siroheme + 0.00180606 Stearoyllipoteichoic acid (n=24), linked, unsubstituted + DNA replication + 0.00793966 CoA + 0.00180606 Anteisoheptadecanoyllipoteichoic acid (n=24), linked, unsubstituted + 0.00793966 Putrescine + 0.00793966 Cl- + 0.0819482 L-Histidine + 0.00858713 Anteisoheptadecanoylcardiolipin (B. subtilis) + 0.34746 L-Leucine + 0.00793966 Spermidine + 0.0158164 TTP + 0.0110594 dCTP + 41.2914 ATP + 0.0158164 dATP + 0.00793966 Co2+ + 0.0544956 L-Tryptophan + 0.00793966 Mg + 0.00180606 Isoheptadecanoyllipoteichoic acid (n=24), linked, N-acetyl-D-glucosamine + 0.161028 L-Proline + 0.00793966 5-Methyltetrahydrofolate + 0.00180606 Isoheptadecanoyllipoteichoic acid (n=24), linked, unsubstituted + 0.113498 L-Methionine + 0.00858713 Stearoylcardiolipin (B. subtilis) + 0.00793966 Menaquinone 8 => 0.00793966 apo-ACP + 45.354 H2O + 0.00793966 Cobinamide + 0.00722423 Peptidoglycan polymer (n-1 subunits) + Biomass + 41.2491 Phosphate + 0.00793966 Dimethylbenzimidazole + 41.257 ADP + 0.184898 PPi